AGORA2 Cronobacter sakazakii ATCC BAA 894: Pentose phosphate pathway
Organism: Cronobacter sakazakii ATCC BAA 894
27 reactions and 27 genes.

1. Deoxyribokinase (DRBK), EC 2.7.1.15
   ATP + 2-deoxy-D-ribose => 2-deoxy-D-ribose 5-phosphate(2-) + ADP + proton  (cytosol)
   Genes: g.683.peg.2790

2. 2-Deoxy-D-ribose-5-phosphate acetaldehyde-lyase (DRPAr), EC 4.1.2.4
   2-deoxy-D-ribose 5-phosphate(2-) <=> Acetaldehyde + Glyceraldehyde 3-phosphate  (cytosol)
   Genes: g.683.peg.2088

3. Transaldolase (TALA), EC 2.2.1.2
   Glyceraldehyde 3-phosphate + Sedoheptulose 7-phosphate <=> D-Erythrose 4-phosphate + D-Fructose 6-phosphate  (cytosol)
   Genes: 290339.8.peg.1413 or 290339.8.peg.2955 or 290339.8.peg.699

4. Sedoheptulose 1,7-bisphosphate D-glyceraldehyde-3-phosphate-lyase (FBA3), EC 4.1.2.13
   Sedoheptulose 1,7-bisphosphate <=> Dihydroxyacetone phosphate + D-Erythrose 4-phosphate  (cytosol)
   Genes: g.683.peg.3627 or g.683.peg.605

5. Transketolase (TKT2), EC 2.2.1.1
   D-Erythrose 4-phosphate + D-xylulose 5-phosphate(2-) <=> D-Fructose 6-phosphate + Glyceraldehyde 3-phosphate  (cytosol)
   Genes: 290339.8.peg.369 or 290339.8.peg.698

6. Transketolase (TKT1), EC 2.2.1.1
   alpha-D-Ribose 5-phosphate + D-xylulose 5-phosphate(2-) <=> Glyceraldehyde 3-phosphate + Sedoheptulose 7-phosphate  (cytosol)
   Genes: 290339.8.peg.369 or 290339.8.peg.698

7. ATPSedoheptulose 7-phosphate 1-phosphotransferase (PFK_3), EC 2.7.1.11
   ATP + Sedoheptulose 7-phosphate => ADP + proton + Sedoheptulose 1,7-bisphosphate  (cytosol)
   Genes: g.683.peg.2273

8. 2-Deoxy-D-Ribose 1-Phosphate 1, 5-Phosphomutase Ec:5.4.2.7 (r0570)
   2-Deoxy-D-ribose 1-phosphate <=> 2-deoxy-D-ribose 5-phosphate(2-)  (cytosol)
   Genes: g.683.peg.2651 or g.683.peg.307

9. beta-D-Glucose-6-phosphateNADP+ 1-oxoreductase (G6PBDH), EC 1.1.1.49
   beta-D-glucose 6-phosphate + Nicotinamide adenine dinucleotide phosphate <=> 6-phospho-D-glucono-1,5-lactone + proton + Nicotinamide adenine dinucleotide phosphate - reduced  (cytosol)
   Genes: 290339.8.peg.1233

10. 6-Phosphogluconolactonase (PGL), EC 3.1.1.31
   6-phospho-D-glucono-1,5-lactone + Water => 6-Phospho-D-gluconate + proton  (cytosol)
   Genes: 290339.8.peg.2298

11. 6-phosphogluconate dehydratase (EDD), EC 4.2.1.12
   6-Phospho-D-gluconate => 2-Dehydro-3-deoxy-D-gluconate 6-phosphate + Water  (cytosol)
   Genes: 290339.8.peg.1234

12. 2-dehydro-3-deoxy-phosphogluconate aldolase (EDA), EC 4.1.2.14
   2-Dehydro-3-deoxy-D-gluconate 6-phosphate => Glyceraldehyde 3-phosphate + Pyruvate  (cytosol)

13. Phosphogluconate Dehydrogenase (GND), EC 1.1.1.351, 1.1.1.44
   6-Phospho-D-gluconate + Nicotinamide adenine dinucleotide phosphate => Carbon dioxide + Nicotinamide adenine dinucleotide phosphate - reduced + D-ribulose 5-phosphate(2-)  (cytosol)
   Genes: 290339.8.peg.1055

14. Ribulose 5-Phosphate 3-Epimerase (RPE), EC 5.1.3.1
   D-ribulose 5-phosphate(2-) <=> D-xylulose 5-phosphate(2-)  (cytosol)
   Genes: g.683.peg.3159

15. Ribose-5-Phosphate Isomerase (RPI), EC 5.3.1.6
   alpha-D-Ribose 5-phosphate <=> D-ribulose 5-phosphate(2-)  (cytosol)
   Genes: 290339.8.peg.379

16. phosphogluconate dehydrogenase, NAD-dependent (GND2)
   6-Phospho-D-gluconate + Nicotinamide adenine dinucleotide => Carbon dioxide + Nicotinamide adenine dinucleotide - reduced + D-ribulose 5-phosphate(2-)  (cytosol)
   Genes: g.683.peg.32

17. glucose 6-phosphate dehydrogenase (G6PDH2)
   D-Glucose 6-phosphate + Nicotinamide adenine dinucleotide phosphate => 6-phospho-D-glucono-1,5-lactone + proton + Nicotinamide adenine dinucleotide phosphate - reduced  (cytosol)
   Genes: 290339.8.peg.1233

18. Glucose dehydrogenase (ubiquinone-8 as acceptor), periplasmatic (GLCDepp)
   D-glucose [periplasm] + Water [periplasm] + Ubiquinone-8 [cytosol] => D-gluconate [periplasm] + proton [periplasm] + Ubiquinol-8 [cytosol]

19. gluconokinase (GNK), EC 2.7.1.12
   ATP + D-gluconate => 6-Phospho-D-gluconate + ADP + proton  (cytosol)
   Genes: g.683.peg.3697 or g.683.peg.3697

20. beta-D-Glucose:quinone 1-oxoreductase (menaquinone) (GNOXmq)
   beta D-glucose + Menaquinone 8 <=> Gluconolactone + Menaquinol 8  (cytosol)
   Genes: 290339.8.peg.2838

21. beta-D-Glucose:quinone 1-oxoreductase (ubiquinone), irreversible (GNOXuqi)
   beta D-glucose + Ubiquinone-8 => Gluconolactone + Ubiquinol-8  (cytosol)
   Genes: 290339.8.peg.2838

22. Phosphopentomutase (PPM), EC 5.4.2.-, 5.4.2.2, 5.4.2.7
   alpha-D-Ribose 1-phosphate <=> alpha-D-Ribose 5-phosphate  (cytosol)
   Genes: g.683.peg.2651 or g.683.peg.590 or g.683.peg.307

23. Phosphoribosylpyrophosphate Synthetase (PRPPS), EC 2.7.6.1
   ATP + alpha-D-Ribose 5-phosphate <=> AMP + proton + 5-Phospho-alpha-D-ribose 1-diphosphate  (cytosol)
   Genes: g.683.peg.3877 or g.683.peg.815

24. Ribokinase (RBK), EC 2.7.1.15
   ATP + D-ribose => ADP + proton + alpha-D-Ribose 5-phosphate  (cytosol)
   Genes: g.683.peg.2790

25. D-Ribulokinase (RBK_D), EC 2.7.1.47
   ATP + D-ribulose => ADP + proton + D-ribulose 5-phosphate(2-)  (cytosol)
   Genes: g.683.peg.2217 or g.683.peg.775

26. L-ribulokinase (L-ribulose) (RBK_L1), EC 2.7.1.16
   ATP + L-Ribulose => ADP + proton + L-Ribulose 5-phosphate  (cytosol)
   Genes: g.683.peg.2217

27. Xylulokinase (XYLK), EC 2.7.1.17
   ATP + D-xylulose => ADP + proton + D-xylulose 5-phosphate(2-)  (cytosol)
   Genes: g.683.peg.3022